One subsystem of AGORA 1.03 Stenotrophomonas rhizophila PCA13, a genome-scale metabolic model of Stenotrophomonas rhizophila PCA13: 25 reactions and 19 genes.

1. succinate dehyrdogenase
   Flavin adenine dinucleotide reduced + Ubiquinone-8 <=> Flavin adenine dinucleotide oxidized + Ubiquinol-8  (cytosol)
   Genes: (g.245260.CDS.2697 and g.245260.CDS.2545) or g.245260.CDS.2897 or g.245260.CDS.2909

2. 3-Carboxy-1-hydroxypropyl-ThPP:lipoamide
   3-Carboxy-1-hydroxypropyl-ThPP + lipoamide <=> S-Succinyldihydrolipoamide + Thiamine diphosphate  (cytosol)
   Genes: g.245260.CDS.1974

3. 2-oxoglutarate dehydrogenase
   2-Oxoglutarate + proton + Thiamine diphosphate => 3-Carboxy-1-hydroxypropyl-ThPP + carbon dioxide  (cytosol)
   Genes: g.245260.CDS.1974

4. Aconitase, EC 4.2.1.3
   Citrate <=> Isocitrate  (cytosol)
   Genes: g.245260.CDS.2420 and unknown gene and g.245260.CDS.2420 and g.245260.CDS.2060 and unknown gene

5. aconitase (half-reaction B, Isocitrate hydro-lyase), EC 4.2.1.3
   cis-Aconitate + Water <=> Isocitrate  (cytosol)
   Genes: g.245260.CDS.2060 or (g.245260.CDS.2420 and g.245260.CDS.2420)

6. isocitrate dehydrogenase NAD, EC 1.1.1.286, 1.1.1.41
   Isocitrate + Nicotinamide adenine dinucleotide <=> 2-Oxoglutarate + carbon dioxide + Nicotinamide adenine dinucleotide - reduced  (cytosol)
   Genes: g.245260.CDS.3568

7. Isocitrate Dehydrogenase (NADP)
   Isocitrate + Nicotinamide adenine dinucleotide phosphate => 2-Oxoglutarate + carbon dioxide + Nicotinamide adenine dinucleotide phosphate - reduced  (cytosol)

8. Isocitrate lyase, EC 4.1.3.1
   Isocitrate => glyoxylate + Succinate  (cytosol)
   Genes: g.245260.CDS.3763

9. succinate dehydrogenase, EC 1.3.5.1
   Flavin adenine dinucleotide oxidized + Succinate <=> Flavin adenine dinucleotide reduced + Fumarate  (cytosol)
   Genes: g.245260.CDS.2897 or g.245260.CDS.2909 or (g.245260.CDS.2545 and unknown gene and g.245260.CDS.2697)

10. fumarate reductase
   Fumarate + Menaquinol 8 => Menaquinone 8 + Succinate  (cytosol)
   Genes: g.245260.CDS.2545 or (unknown gene and g.245260.CDS.2909 and unknown genes and g.245260.CDS.2897 and unknown gene) or (g.245260.CDS.2545 and g.245260.CDS.2697)

11. Malate dehydrogenase (menaquinone 8 as acceptor)
   (S)-malate(2-) + Menaquinone 8 => Menaquinol 8 + Oxaloacetate  (cytosol)
   Genes: g.245260.CDS.2573

12. citrate synthase, EC 2.3.3.1, 2.3.3.16, 2.3.3.3
   Acetyl-CoA + Water + Oxaloacetate => Citrate + Coenzyme A + proton  (cytosol)

13. aconitase (half-reaction A, Citrate hydro-lyase), EC 4.2.1.3
   Citrate <=> cis-Aconitate + Water  (cytosol)
   Genes: g.245260.CDS.2060 or (g.245260.CDS.2420 and g.245260.CDS.2420)

14. Citrate Lyase, EC 4.1.3.6
   Citrate => acetate + Oxaloacetate  (cytosol)

15. Malate Dehydrogenase, EC 1.1.1.299, 1.1.1.37
   (S)-malate(2-) + Nicotinamide adenine dinucleotide <=> proton + Nicotinamide adenine dinucleotide - reduced + Oxaloacetate  (cytosol)
   Genes: g.245260.CDS.3890 or g.245260.CDS.3890

16. ITP oxaloacetate carboxy lyase adding ITP phosphoenolpyruvate forming, irreversible
   ITP(3-) + Oxaloacetate => carbon dioxide + IDP(3-) + Phosphoenolpyruvate  (cytosol)
   Genes: g.245260.CDS.3864

17. Oxaloacetate synthase, reversible
   Citrate + Coenzyme A + proton <=> Acetyl-CoA + Water + Oxaloacetate  (cytosol)
   Genes: g.245260.CDS.895 or g.245260.CDS.849

18. succinate dehydrogenase (irreversible)
   Ubiquinone-8 + Succinate => Fumarate + Ubiquinol-8  (cytosol)
   Genes: g.245260.CDS.2545 or unknown genes and g.245260.CDS.2897 and unknown gene and g.245260.CDS.2909 and unknown gene) or (g.245260.CDS.2545 and g.245260.CDS.2697)

19. fumarate reductase, EC 1.3.99.1
   2-Demethylmenaquinol 8 + Fumarate => 2-Demethylmenaquinone 8 + Succinate  (cytosol)
   Genes: g.245260.CDS.2545 or (unknown gene and g.245260.CDS.2897 and unknown genes and g.245260.CDS.2909 and unknown gene) or (g.245260.CDS.2545 and g.245260.CDS.2697)

20. succinyl-CoA synthetase (ADP-forming), EC 6.2.1.5
   ATP + Coenzyme A + Succinate <=> ADP + hydrogenphosphate + Succinyl-CoA  (cytosol)
   Genes: g.245260.CDS.760 and g.245260.CDS.455

21. succinyl-CoA:enzyme N6-(dihydrolipoyl)lysine S-succinyltransferase, irreversible
   dihydrolipoamide + Succinyl-CoA => S-Succinyldihydrolipoamide + Coenzyme A  (cytosol)
   Genes: g.245260.CDS.1854

22. fumarate reductase
   Fumarate + Ubiquinol-8 => Ubiquinone-8 + Succinate  (cytosol)

23. Fumarase, EC 4.2.1.2
   Fumarate + Water <=> (S)-malate(2-)  (cytosol)
   Genes: g.245260.CDS.1977 or g.245260.CDS.1385

24. (S)-Malate:FAD oxidoreductase, irreversible
   Flavin adenine dinucleotide oxidized + (S)-malate(2-) => Flavin adenine dinucleotide reduced + Oxaloacetate  (cytosol)
   Genes: g.245260.CDS.2573

25. Malate dehydrogenase (ubiquinone 8 as acceptor)
   (S)-malate(2-) + Ubiquinone-8 => Oxaloacetate + Ubiquinol-8  (cytosol)
   Genes: g.245260.CDS.2573

Subsystem: Citric acid cycle